One subsystem of Model Exported from COBRA Toolbox (sybirg/S12_gem), a genome-scale metabolic model of an organism or community that the file does not name: 4 reactions and 8 genes.

1. serine hydroxymethyltransferase;5,10-methylenetetrahydrofolate:glycine hydroxymethyltransferase
   L-serine + H4PteGlun <=> glycine + (-)CH2H4folate + H2O  (unknownCompartment1)
   Genes: RPPX_RS05840 or RPPX_RS07670

2. 2-iminopropanoate deaminase
   2-iminopropanoate + H2O => ammonium + pyruvate  (unknownCompartment1)
   Genes: RPPX_RS09985

3. betaine--homocysteine S-methyltransferase;glycine betaine-homocysteine methyltransferase;betaine-homocysteine S-methyltransferase;glycine betaine transmethylase
   glycine betaine + L-homocysteine => N,N-dimethylglycine + L-methionine  (unknownCompartment1)
   Genes: RPPX_RS05330 or RPPX_RS17555

4. sarcosine oxidase
   oxygen + sarcosine + H2O => formaldehyde + glycine + hydrogen peroxide  (unknownCompartment1)
   Genes: RPPX_RS07655 or RPPX_RS07660 or RPPX_RS07665

Genes: RPPX_RS05840, RPPX_RS07670, RPPX_RS09985, RPPX_RS05330, RPPX_RS17555, RPPX_RS07655, RPPX_RS07660, RPPX_RS07665

Subsystem: glycine betaine degradation I